A KEGG organism pathway
Organism: Thermotoga sp. RQ7 (Prokaryotes > Bacteria > Thermotogota > Thermotoga)
Projected from a reference pathway through KEGG orthologs, so not all of it need apply to this organism.

Reaction sequence 1:
1) D-Glucuronate <=> D-Fructuronate (R01482, EC 5.3.1.12). Catalysed by glucuronate isomerase: TRQ7_04655.
2) D-Fructuronate <=> D-Mannonate. D-Mannonate + NAD+ <=> D-Fructuronate + NADH + H+ (R02454, EC 1.1.1.57). Catalysed by fructuronate reductase: TRQ7_04635.
3) D-Mannonate <=> 2-Dehydro-3-deoxy-D-gluconate. D-Mannonate <=> 2-Dehydro-3-deoxy-D-gluconate + H2O (R05606, EC 4.2.1.8). Catalysed by mannonate dehydratase: TRQ7_04630.
4) 2-Dehydro-3-deoxy-D-gluconate <=> 2-Dehydro-3-deoxy-6-phospho-D-gluconate. ATP + 2-Dehydro-3-deoxy-D-gluconate <=> ADP + 2-Dehydro-3-deoxy-6-phospho-D-gluconate (R01541, EC 2.7.1.45). Catalysed by 2-dehydro-3-deoxygluconokinase: TRQ7_04640.
5) 2-Dehydro-3-deoxy-6-phospho-D-gluconate <=> Pyruvate + D-Glyceraldehyde 3-phosphate. 2-Dehydro-3-deoxy-6-phospho-D-gluconate <=> D-Glyceraldehyde 3-phosphate + Pyruvate (R05605, EC 4.1.2.14). Catalysed by 2-dehydro-3-deoxyphosphogluconate aldolase / (4S)-4-hydroxy-2-oxoglutarate aldolase: TRQ7_04645.

Further reactions:
* UDP-glucose <=> UDP-glucuronate. UDP-glucose + H2O + 2 NAD+ <=> UDP-glucuronate + 2 NADH + 2 H+ (R00286, EC 1.1.1.22). Catalysed by UDPglucose 6-dehydrogenase: TRQ7_01590.
* beta-D-Glucuronoside => D-Glucuronate. H2O + beta-D-Glucuronoside <=> D-Glucuronate + Alcohol (R01478, EC 3.2.1.31). Catalysed by beta-glucuronidase: TRQ7_09015.
* D-Xylulose <=> D-Xylulose 5-phosphate. ATP + D-Xylulose <=> ADP + D-Xylulose 5-phosphate (R01639, EC 2.7.1.17). Catalysed by xylulokinase: TRQ7_04390, TRQ7_03330.
* D-Galacturonate <=> D-Tagaturonate (R01983, EC 5.3.1.12). Catalysed by glucuronate isomerase: TRQ7_04655.
* L-Xylulose <=> L-Xylulose 1-phosphate. ATP + L-Xylulose <=> ADP + L-Xylulose 1-phosphate (R01902, EC 2.7.1.5). Catalysed by rhamnulokinase: TRQ7_08945.
* L-Xylulose 1-phosphate <=> Glycerone phosphate + Glycolaldehyde (R01785, EC 4.1.2.19). Catalysed by rhamnulose-1-phosphate aldolase: TRQ7_08950.
* L-Xylulose <=> L-Lyxose (R01906, EC 5.3.1.-). Catalysed by L-rhamnose isomerase / sugar isomerase: TRQ7_08955.
* D-Xylose <=> D-Xylulose (R01432, EC 5.3.1.5). Catalysed by xylose isomerase: TRQ7_05035.
* Pectate => 4-(4-Deoxy-alpha-D-gluc-4-enuronosyl)-D-galacturonate. Pectate <=> 4-(4-Deoxy-alpha-D-gluc-4-enuronosyl)-D-galacturonate + Pectate (R02361, EC 4.2.2.2). Catalysed by pectate lyase: TRQ7_02685.
* D-Tagaturonate <=> D-Fructuronate (R11624, EC 5.1.2.7). Catalysed by tagaturonate epimerase: TRQ7_02655.
* D-Ribulose 5-phosphate <=> D-Xylulose 5-phosphate (R01529, EC 5.1.3.1). Catalysed by ribulose-phosphate 3-epimerase: TRQ7_05965.
* D-Arabinose <=> D-Ribulose (R01577, EC 5.3.1.3). Catalysed by L-fucose/D-arabinose isomerase: TRQ7_03315.
* D-Ribulose <=> D-Ribulose 5-phosphate. ATP + D-Ribulose <=> ADP + D-Ribulose 5-phosphate (R01526, EC 2.7.1.16). Catalysed by ribulokinase: TRQ7_03405.
* L-Arabinose <=> L-Ribulose (R01761, EC 5.3.1.4). Catalysed by L-arabinose isomerase: TRQ7_03515.
* L-Ribulose <=> L-Ribulose 5-phosphate. ATP + L-Ribulose <=> ADP + L-Ribulose 5-phosphate (R02439, EC 2.7.1.16). Catalysed by ribulokinase: TRQ7_03405.
* L-Ribulose 5-phosphate <=> D-Xylulose 5-phosphate (R05850, EC 5.1.3.4). Catalysed by L-ribulose-5-phosphate 4-epimerase: TRQ7_03410.

The pathway described above: Pentose and glucuronate interconversions - Thermotoga sp. RQ7
KEGG pathway thr00040
Class: Metabolism > Carbohydrate metabolism

Modules complete in this genome:
* Glucuronate degradation, glucuronate => pyruvate + glyceraldehyde-3P (M00061)
